Path2Models BMID000000141005: Valine, leucine and isoleucine biosynthesis
Organism: Pseudoxanthomonas spadix (strain BD-a59)
24 reactions and 23 genes.
The model assigns no subsystems; reactions are grouped by the KEGG pathway of their KEGG reaction, so a group may be only a fragment of its pathway. Arrows are two-way because the pipeline did not curate directions.

1. R03898, EC 4.2.1.35
   H2O + citraconate(2-) <-> D-erythro-3-methylmalate(2-)  (intracellular)
   Genes: DSC_13715 or DSC_13725

2. (2R,3S)-3-methylmalate:NAD+ oxidoreductase, EC 1.1.1.85, 1.1.1.n5
   NADH(2-) + CO(2) + 2-oxobutanoate <-> D-erythro-3-methylmalate(2-) + NAD(+)  (intracellular)
   Genes: DSC_13730

3. L-leucine:NAD+ oxidoreductase (deaminating), EC 1.4.1.9
   H(+) + NADH(2-) + NH4(+) + 4-methyl-2-oxopentanoate <-> L-leucine zwitterion + H2O + NAD(+)  (intracellular)
   Genes: DSC_09715 or DSC_12995 or MetaCyc_GH5V_1764_MONOMER

4. L-Leucine:2-oxoglutarate aminotransferase, EC 2.6.1.42, 2.6.1.6, 2.6.1.67
   4-methyl-2-oxopentanoate + L-glutamate <-> L-leucine zwitterion + 2-oxoglutarate  (intracellular)
   Genes: DSC_12995 or DSC_09715 or MetaCyc_GH5V_2438_MONOMER

5. L-Valine:2-oxoglutarate aminotransferase, EC 2.6.1.42, 2.6.1.6
   3-methyl-2-oxobutanoate + L-glutamate <-> L-valine zwitterion + 2-oxoglutarate  (intracellular)
   Genes: DSC_12995 or DSC_00160 or DSC_09715 or MetaCyc_GH5V_2438_MONOMER

6. L-Isoleucine:2-oxoglutarate aminotransferase, EC 2.6.1.42, 2.6.1.67
   2-oxoglutarate + L-isoleucine zwitterion <-> (S)-3-methyl-2-oxovalerate + L-glutamate  (intracellular)
   Genes: DSC_12995 or DSC_09715 or MetaCyc_GH5V_2438_MONOMER

7. (R)-2,3-Dihydroxy-3-methylpentanoate hydro-lyase, EC 4.2.1.9
   H2O + (S)-3-methyl-2-oxovalerate <-> (2R,3R)-2,3-dihydroxy-3-methylpentanoate  (intracellular)
   Genes: DSC_01205 or MetaCyc_GH5V_44_MONOMER

8. (R)-2,3-Dihydroxy-3-methylpentanoate:NADP+ oxidoreductase (isomerizing), EC 1.1.1.86
   H(+) + (R)-3-hydroxy-3-methyl-2-oxopentanoate + NADPH <-> (2R,3R)-2,3-dihydroxy-3-methylpentanoate + NADP(+)  (intracellular)
   Genes: DSC_13690

9. (R)-2,3-Dihydroxy-3-methylbutanoate:NADP+ oxidoreductase (isomerizing), EC 1.1.1.86
   H(+) + 3-hydroxy-3-methyl-2-oxobutanoate + NADPH <-> NADP(+) + 2,3-dihydroxy-3-methylbutanoate  (intracellular)
   Genes: DSC_13690

10. 2,3-Dihydroxy-3-methylbutanoate hydro-lyase, EC 4.2.1.9
   2,3-dihydroxy-3-methylbutanoate <-> H2O + 3-methyl-2-oxobutanoate  (intracellular)
   Genes: DSC_01205 or MetaCyc_GH5V_44_MONOMER

11. acetyl-CoA:3-methyl-2-oxobutanoate C-acetyltransferase (thioester-hydrolysing, carboxymethyl-forming), EC 2.3.3.13, 4.1.3.12
   H2O + acetyl-CoA(4-) + 3-methyl-2-oxobutanoate <-> H(+) + CoA + (2S)-2-isopropylmalate(2-)  (intracellular)
   Genes: DSC_13705 or MetaCyc_GH5V_2580_MONOMER

12. 2-Isopropylmalate hydro-lyase, EC 4.2.1.33
   (2S)-2-isopropylmalate(2-) <-> 2-isopropylmaleate(2-) + H2O  (intracellular)
   Genes: DSC_13715 or DSC_13725 or MetaCyc_GH5V_2582_MONOMER or MetaCyc_GH5V_2584_MONOMER

13. 3-Isopropylmalate hydro-lyase, EC 4.2.1.33
   (2R,3S)-3-isopropylmalate(2-) <-> 2-isopropylmaleate(2-) + H2O  (intracellular)
   Genes: DSC_13715 or DSC_13725 or MetaCyc_GH5V_2582_MONOMER or MetaCyc_GH5V_2584_MONOMER

14. L-Valine:pyruvate aminotransferase, EC 2.6.1.66
   3-methyl-2-oxobutanoate + L-alanine zwitterion <-> L-valine zwitterion + pyruvate  (intracellular)
   Genes: DSC_00160 or DSC_09715 or DSC_12995

15. pyruvate:2-oxobutanoate acetaldehydetransferase (decarboxylating), EC 2.2.1.6, 4.1.3.18
   H(+) + 2-oxobutanoate + pyruvate <-> (S)-2-hydroxy-2-ethyl-3-oxobutanoate + CO(2)  (intracellular)
   Genes: DSC_13695 or DSC_13700 or MetaCyc_GH5V_2578_MONOMER or MetaCyc_GH5V_2579_MONOMER

16. (S)-2-Aceto-2-hydroxybutanoate:NADP+ oxidoreductase (isomerizing), EC 1.1.1.86, 5.4.99.3
   (S)-2-hydroxy-2-ethyl-3-oxobutanoate <-> (R)-3-hydroxy-3-methyl-2-oxopentanoate  (intracellular)
   Genes: DSC_13690

17. pyruvate:pyruvate acetaldehydetransferase (decarboxylating), EC 2.2.1.6, 4.1.3.18
   H(+) + 2 pyruvate <-> CO(2) + 2-acetyllactate  (intracellular)
   Genes: DSC_13695 or DSC_13700 or MetaCyc_GH5V_2578_MONOMER or MetaCyc_GH5V_2579_MONOMER

18. 2-Acetolactate methylmutase, EC 1.1.1.86, 5.4.99.3
   3-hydroxy-3-methyl-2-oxobutanoate <-> 2-acetyllactate  (intracellular)
   Genes: DSC_13690

19. R01652, EC 1.1.1.85
   H(+) + (2S)-2-isopropyl-3-oxosuccinate(2-) <-> CO(2) + 4-methyl-2-oxopentanoate  (intracellular)
   Genes: DSC_13730

20. L-Valine:NAD+ oxidoreductase(deaminating), EC 1.4.1.23, 1.4.1.9
   H(+) + NADH(2-) + NH4(+) + 3-methyl-2-oxobutanoate <-> L-valine zwitterion + H2O + NAD(+)  (intracellular)
   Genes: DSC_09715 or DSC_00160 or DSC_12995

21. 3-Isopropylmalate:NAD+ oxidoreductase, EC 1.1.1.85
   H(+) + NADH(2-) + (2S)-2-isopropyl-3-oxosuccinate(2-) <-> NAD(+) + (2R,3S)-3-isopropylmalate(2-)  (intracellular)
   Genes: DSC_13730

22. L-Isoleucine:NAD+ oxidoreductase(deaminating), EC 1.4.1.9
   H2O + L-isoleucine zwitterion + NAD(+) <-> H(+) + NADH(2-) + NH4(+) + (S)-3-methyl-2-oxovalerate  (intracellular)
   Genes: DSC_09715 or DSC_12995

23. L-threonine ammonia-lyase (2-oxobutanoate-forming), EC 4.3.1.19
   NH4(+) + 2-oxobutanoate <-> L-threonine zwitterion  (intracellular)
   Genes: DSC_01070 or DSC_01990 or MetaCyc_GH5V_201_MONOMER or MetaCyc_GH5V_2507_MONOMER

24. (R)-2-Methylmalate hydro-lyase, EC 4.2.1.35
   H2O + citraconate(2-) <-> D-citramalate(2-)  (intracellular)
   Genes: DSC_13715 or DSC_13725

Genes: DSC_01070, DSC_01990, MetaCyc_GH5V_201_MONOMER, MetaCyc_GH5V_2507_MONOMER, DSC_09715, DSC_12995, MetaCyc_GH5V_1764_MONOMER, DSC_00160, MetaCyc_GH5V_2438_MONOMER, DSC_13715, DSC_13725, DSC_13730, DSC_13690, MetaCyc_GH5V_2582_MONOMER, MetaCyc_GH5V_2584_MONOMER, DSC_13705, MetaCyc_GH5V_2580_MONOMER, DSC_01205, MetaCyc_GH5V_44_MONOMER, DSC_13695, DSC_13700, MetaCyc_GH5V_2578_MONOMER, MetaCyc_GH5V_2579_MONOMER